Exchange and demand reactions in an organism or community that the file does not name
Subsystem of E. coli iJR904 (bioasp/meneco-pp), a genome-scale metabolic model of an organism or community that the file does not name. It holds 93 reactions.

Boundary reactions, cytosol, leaves the system: 4-hydroxy-5-methyl-3(2H)-furanone; Oxamate.
Boundary reactions, extraorganism, both ways: (R)-Propane-1,2-diol; 1,4-alpha-D-glucan; 2',3'-Cyclic AMP; 2',3'-Cyclic GMP; 2,3-diaminopropionate; 3,4-Dihydroxyphenylacetaldehyde; 3 AMP C10H12N5O7P; 3 CMP C9H12N3O8P; Guanosine 3 phosphate C10H12N5O8P; 3-hydroxycinnamic acid; 3-(3-hydroxy-phenyl)propionate; 3 UMP C9H11N2O9P; L-alanine-D-glutamate-meso-2,6-diaminoheptanedioate-D-alanine; L-alanine-D-glutamate-meso-2,6-diaminoheptanedioate; N-Acetyl-D-galactosamine 1-phosphate; N-Acetyl-D-glucosamine 1-phosphate; N-Acetylmuramate; 4-Amino-4-deoxy-L-arabinose modified core oligosaccharide lipid A; O-Acetyl-L-serine; Silver; ala-B; N-Acetyl-D-glucosamine(anhydrous)N-Acetylmuramic acid; Aerobactin minus Fe3; arbtn-fe3; ascb-L; Core oligosaccharide lipid A; Coprogen; cpgn-un; Cu+; cys-D; DAMP C10H12N5O6P; Decanoate (n-C10:0); DCMP C9H12N3O7P; DGMP C10H12N5O7P; Dihydroxyacetone; DIMP C10H12N4O7P; DUMP C9H11N2O8P; (enterobacterial common antigen)x4 core oligosaccharide lipid A; Phosphoethanolamine KDO(2)-lipid (A); D-Fructose 6-phosphate; Fe(III)dicitrate; Ferric 2,3-dihydroxybenzoylserine; Fe(III)hydroxamate; fe3hox-un; Fe-enterobactin; Generic ferrioxamine-Fe-III; feoxam-un; Fructoselysine; Sn-Glycero-3-phosphocholine; Sn-Glycero-3-phosphoethanolamine; Sn-Glycero-3-phospho-1-inositol; Glycerophosphoserine; gal-bD; galctn-L; D-Glucosamine 6-phosphate; GDP C10H12N5O11P2; glc-D; D-Glucuronate 1-phosphate; Glycerol 2-phosphate; (R)-Glycerate; GMP C10H12N5O8P; Hepta-acylated core oligosaccharide lipid A (E. coli); Hepta-acylated KDO(2)-lipid (A); Hexanoate (n-C6:0); IMP C10H11N4O8P; KDO(2)-lipid IV(A); Cold adapted KDO(2)-lipid (A); Maltotetraose; 2(alpha-D-Mannosyl)-D-glycerate; Myo-Inositol hexakisphosphate; S-Methyl-L-methionine; (O16 antigen)x4 core oligosaccharide lipid A; Superoxide anion; Octanoate (n-C8:0); Phenylacetaldehyde; L-Prolinylglycine; Psicoselysine; pser-L; Alpha-D-Ribose 5-phosphate; Sulfur dioxide; tartr-L; Thiocyanate; L-Threonine O-3-phosphate; Tetradecenoate (n-C14:1); Tungstate; UDP-N-acetyl-D-glucosamine; UDPglucose; UDP-D-glucuronate; UMP C9H11N2O9P; Xanthosine 5'-phosphate; xylu-L.